D-Glutamine and D-glutamate metabolism in Lactiplantibacillus plantarum WCFS1
Subsystem of model_Lplantarum_diamond_fast_sampler (BioSystemsUM/merlinv4_paper), a genome-scale metabolic model of Lactiplantibacillus plantarum WCFS1. It holds 7 reactions and 19 genes.

1. L-Glutamine <=> D-Glutamine, EC 5.1.1.10
   L-Glutamine <-> D-Glutamine  (inside)
   Genes: lp_1721

2. D-Glutamine + H2O <=> D-Glutamate + Ammonia, EC 3.5.1.2, 3.5.1.35, 3.5.1.38
   H2O + D-Glutamine <-> Ammonia + D-Glutamate  (inside)
   Genes: lp_2557 or lp_2725

3. L-Glutamate <=> D-Glutamate, EC 5.1.1.3
   L-Glutamate <-> D-Glutamate  (inside)
   Genes: lp_2268

4. ATP + UDP-N-acetylmuramoyl-L-alanine + D-Glutamate <=> ADP + Orthophosphate + UDP-N-acetylmuramoyl-L-alanyl-D-glutamate, EC 6.3.2.9
   UDP-N-acetylmuramoyl-L-alanine + ATP + D-Glutamate <-> ADP + UDP-N-acetylmuramoyl-L-alanyl-D-glutamate + Orthophosphate  (inside)
   Genes: lp_2197

5. L-Glutamine + H2O <=> L-Glutamate + Ammonia, EC 4.3.3.6, 6.3.5.13, 1.4.1.14, 1.4.1.13, 3.5.1.2, 4.3.2.10, 6.3.4.2, 1.4.7.1, 3.5.1.38, 6.3.5.2, 6.3.5.5, 6.3.5.4
   H2O + L-Glutamine <-> L-Glutamate + Ammonia  (inside)
   Genes: lp_2554 or lp_0980 or lp_2700 or lp_1783 or lp_0527 or lp_0526 or lp_2557 or lp_2380 or lp_1784 or lp_2725 or lp_2701 or lp_0481 or lp_2557 or lp_0914 or lp_3085

6. L-Glutamate + NADP+ + H2O <=> 2-Oxoglutarate + Ammonia + NADPH + H+, EC 1.4.1.4, 1.4.1.3, 1.4.1.13
   L-Glutamate + H2O + NADP+ <-> H+ + Ammonia + NADPH + 2-Oxoglutarate  (inside)
   Genes: lp_1169

7. ATP + UDP-N-acetylmuramate + L-Alanine <=> ADP + Orthophosphate + UDP-N-acetylmuramoyl-L-alanine, EC 6.3.2.8
   ATP + L-Alanine + UDP-N-acetylmuramate <-> UDP-N-acetylmuramoyl-L-alanine + ADP + Orthophosphate  (inside)
   Genes: lp_1462

Genes: lp_2268, lp_1169, lp_1721, lp_2197, lp_2554, lp_0980, lp_2700, lp_1783, lp_0527, lp_0526, lp_2557, lp_2380, lp_1784, lp_2725, lp_2701, lp_0481, lp_0914, lp_3085, lp_1462